Alternate Carbon Metabolism in Yarrowia lipolytica CLIB122
Subsystem of Model Exported from COBRA Toolbox (Ampholyt/ppa-yli-comparison), a genome-scale metabolic model of Yarrowia lipolytica CLIB122. It holds 16 reactions and 21 genes.

1. 1 3 beta glucan synthase (13GS)
   UDPglucose => 1 3 beta D Glucan + H + UDP  (cytoplasm)
   Genes: COBRAProtein156 [YALI0C01411g] and COBRAProtein448 [YALI0E21021g]

2. glycogen synthase UDPGlc (GLCS2)
   UDPglucose => H + UDP + Glycogen  (cytoplasm)
   Genes: COBRAProtein587 [YALI0F18502g]

3. glycogen phosphorylase (GLCP)
   Phosphate + Glycogen => D Glucose 1 phosphate  (cytoplasm)
   Genes: COBRAProtein529 [YALI0F04169g]

4. D sorbitol dehydrogenase D fructose producing (SBTD_D2), EC 1.1.1.14, 1.1.1.15
   NAD+ + D_Sorbitol => H + D_Fructose + Nicotinamide adenine dinucleotide reduced  (cytoplasm)
   Genes: COBRAProtein393 [YALI0E12463g]

5. alpha alpha trehalose phosphate synthase UDP forming (TRE6PS), EC 2.4.1.15
   UDPglucose + D Glucose 6 phosphate => H + UDP + alpha alpha Trehalose 6 phosphate  (cytoplasm)
   Genes: COBRAProtein287 [YALI0D14476g] and COBRAProtein405 [YALI0E14685g] and COBRAProtein486 [YALI0E31086g]

6. trehalose phosphatase (TRE6PP), EC 3.1.3.12
   H2O + alpha alpha Trehalose 6 phosphate => Phosphate + Trehalose  (cytoplasm)
   Genes: COBRAProtein287 [YALI0D14476g] or COBRAProtein486 [YALI0E31086g]

7. alpha alpha trehalase (TREH), EC 3.2.1.28
   H2O + Trehalose => 2 D_Glucose  (cytoplasm)
   Genes: COBRAProtein294 [YALI0D15598g]

8. glycogen starch synthase (GLYGS)
   H2O + UDPglucose => H + UDP + 1 4 alpha D Glucosyl n  (cytoplasm)
   Genes: COBRAProtein587 [YALI0F18502g]

9. 1 4 alpha glucan branching enzyme (GBEZ)
   1 4 alpha D Glucosyl n => H2O + Glycogen  (cytoplasm)
   Genes: COBRAProtein177 [YALI0C06798g]

10. hydroxyacylglutathione hydrolase mitochondrial (GLYOXm), EC 3.1.2.6
   H2O + R S Lactoylglutathione => H + D_Lactate + Reduced_glutathione  (mitochondrion)
   Genes: COBRAProtein262 [YALI0D06974g]

11. D lactate dehydrogenase mitochondrial (D_LACDm)
   2 Ferricytochrome_c + D_Lactate => Pyruvate + 2 Ferrocytochrome_c  (mitochondrion)
   Genes: COBRAProtein358 [YALI0E03212g]

12. L Lactate dehydrogenase mitochondrial (L_LACDm)
   2 Ferricytochrome_c + L_Lactate => Pyruvate + 2 Ferrocytochrome_c  (mitochondrion)
   Genes: COBRAProtein450 [YALI0E21307g]

13. L sorbitol dehydrogenase L sorbose producing (SBTD_L), EC 1.1.1.14
   NAD+ + L_Sorbitol => H + Nicotinamide adenine dinucleotide reduced + L_Sorbose  (cytoplasm)
   Genes: COBRAProtein239 [YALI0D01738g] or COBRAProtein172 [YALI0C06171g] or COBRAProtein393 [YALI0E12463g] or COBRAProtein35 [YALI0A15147g] or COBRAProtein615 [YALI0F25003g] or COBRAProtein548 [YALI0F08129g] or COBRAProtein87 [YALI0B08404g] or COBRAProtein442 [YALI0E19921g]

14. alpha alpha trehalase vacuolar (TREHv), EC 3.2.1.28
   H2O + Trehalose => 2 D_Glucose  (vacuole)
   Genes: COBRAProtein294 [YALI0D15598g]

15. hydroxyacylglutathione hydrolase (GLYOX), EC 3.1.2.6
   H2O + R S Lactoylglutathione => H + D_Lactate + Reduced_glutathione  (cytoplasm)
   Genes: COBRAProtein262 [YALI0D06974g]

16. lactoylglutathione lyase (LGTHL), EC 4.4.1.5
   Reduced_glutathione + Methylglyoxal => R S Lactoylglutathione  (cytoplasm)
   Genes: COBRAProtein460 [YALI0E24057g]

Genes: COBRAProtein156, COBRAProtein448, COBRAProtein587, COBRAProtein393, COBRAProtein287, COBRAProtein486, COBRAProtein405, COBRAProtein358, COBRAProtein177, COBRAProtein529, COBRAProtein262, COBRAProtein460, COBRAProtein450, COBRAProtein239, COBRAProtein172, COBRAProtein35, COBRAProtein615, COBRAProtein548, COBRAProtein87, COBRAProtein442, COBRAProtein294